NL_bin_38_pep (JianfengLiu1/Biohydrogen_GEMs_iMeta): Glutamate metabolism
Organism: an organism or community that the file does not name
3 reactions and 3 genes.
The model file names no subsystems; reactions are grouped by the subsystem or pathway that their identifiers have in BiGG, VMH, KEGG or MetaCyc, so a group may be only a fragment of its pathway.

reaction | equation | compartment | EC | gene rule | PMID
GLNS: Glutamine synthetase | ATP + L-Glutamate + Ammonium → ADP + L-Glutamine + H+ + Phosphate | cytosol | 6.3.1.2 | NL_bin_38_GM000274 or NL_bin_38_GM001681 | -
GLUN: Glutaminase | L-Glutamine + H2O → L-Glutamate + Ammonium | cytosol | 1.4.1.13, 1.4.7.1, 3.5.1.2, 3.5.1.38, 4.3.3.6, 6.3.4.2, 6.3.5.2, 6.3.5.4, 6.3.5.5 | NL_bin_38_GM000735 | -
GLUDy: Glutamate dehydrogenase (NADP) | L-Glutamate + H2O + NADP+ ⇌ 2-Oxoglutarate + H+ + NADPH + Ammonium | cytosol | 1.4.1.13, 1.4.1.3, 1.4.1.4 | - | -